AGORA 1.03 Acinetobacter haemolyticus NIPH 261: Glyoxylate and dicarboxylate metabolism
Organism: Acinetobacter haemolyticus NIPH 261
12 reactions and 15 genes.

1. formamidase, EC 3.5.1.49
   Formamide + H2O -> Formate + Ammonium  (cytosol)

2. Formate Dehydrogenase, EC 1.2.1.2
   Formate + NAD+ -> CO2 + NADH  (cytosol)
   Genes: (g.31235.CDS.1268 or g.31235.CDS.1692) or g.31235.CDS.1378

3. Glycoaldehyde:CO2 ligase
   CO2 + glycolaldehyde -> H+ + 3-hydroxypyruvate  (cytosol)
   Genes: g.31235.CDS.1203 or g.31235.CDS.3050

4. hydroxypyruvate isomerase, EC 5.3.1.22
   3-hydroxypyruvate <-> 2-Hydroxy-3-oxopropanoate  (cytosol)
   Genes: g.31235.CDS.3047

5. tartronate semialdehyde reductase, EC 1.1.1, 1.1.1.60
   2-Hydroxy-3-oxopropanoate + H+ + NADH <-> D-glycerate + NAD+  (cytosol)
   Genes: g.31235.CDS.3088 or g.31235.CDS.3088

6. tartronate semialdehyde reductase, NADP
   2-Hydroxy-3-oxopropanoate + H+ + NADPH -> D-glycerate + NADP+  (cytosol)
   Genes: g.31235.CDS.3088 or g.31235.CDS.3088

7. glu-L[c]:ferredoxin oxidoreductase (transaminating)
   Oxidized ferredoxin + 2 L-glutamate(1-) <-> 2-Oxoglutarate + Reduced ferredoxin + L-glutamine  (cytosol)
   Genes: 1217986.3.peg.2095

8. Glyoxylate synthase, reversible
   CoA + H+ + (S)-malate(2-) <-> Acetyl-CoA + glyoxylate + H2O  (cytosol)
   Genes: 1217986.3.peg.1830

9. Glyoxylate Oxidase
   glyoxylate + H2O + NAD+ -> 2 H+ + NADH + oxalate(2-)  (cytosol)
   Genes: g.31235.CDS.1369 or g.31235.CDS.2004 or g.31235.CDS.591

10. Glycolate dehydrogenase (NAD), EC 1.1.1.26, 1.1.1.29, 1.1.1.79
   glyoxylate + H+ + NADH -> glycolate + NAD+  (cytosol)
   Genes: (g.31235.CDS.1541 and g.31235.CDS.1541) or g.31235.CDS.1541

11. Glycolate Dehydrogenase (NADP), EC 1.1.1.79
   glyoxylate + H+ + NADPH -> glycolate + NADP+  (cytosol)
   Genes: g.31235.CDS.1541 and g.31235.CDS.1541

12. Phosphoglycolate Phosphatase, EC 3.1.3.18
   2-phosphonatoglycolate(3-) + H2O -> glycolate + phosphate  (cytosol)
   Genes: g.31235.CDS.548 or g.31235.CDS.2220